Model Exported from COBRA Toolbox (emilpaulitz/PCM): MetaCyc:chorismate biosynthesis from 3-dehydroquinate
Organism: an organism or community that the file does not name
5 reactions and 4 genes.

1. 3-dehydroquinate hydro-lyase, EC 4.2.1.10
   3-Dehydroquinate <-> H2O, water + 3-Dehydroshikimate  (chloroplast)

2. shikimate:NADP+ 3-oxidoreductase, EC 1.1.1.25, 1.1.1.282
   NADPH + H+, proton + 3-Dehydroshikimate -> NADP+ + Shikimate  (chloroplast)

3. SA kinase, EC 2.7.1.71
   Adenosine 5-triphosphate + Shikimate -> Adenosine 5-diphosphate + H+, proton + Shikimate 3-phosphate  (chloroplast)

4. phosphoenolpyruvate:3-phosphoshikimate 5-O-(1-carboxyvinyl)-transferase, EC 2.5.1.19
   Phosphoenolpyruvate + Shikimate 3-phosphate <-> Orthophosphate + 5-Enolpyruvyl-shikimate-3-phosphate  (chloroplast)
   Genes: T459_01480 or lcl_AYRZ02000001.1_prot_PHT93598.1_1480

5. 5-O-(1-Carboxyvinyl)-3-phosphoshikimate phosphate-lyase (chorismate-forming), EC 4.2.3.5
   5-Enolpyruvyl-shikimate-3-phosphate -> Orthophosphate + Chorismate  (chloroplast)
   Genes: T459_13993 or T459_13994